Cardiolipin Biosynthesis CL(i-13:0/14:0/i-21:0/i-21:0) (SMP0310768)

Organism: Mus musculus
Category: Metabolite Pathway / Metabolic

Summary:
Cardiolipin (CL) is an important component of the inner mitochondrial membrane where it constitutes about 20% of the total lipid composition. It is essential for the optimal function of numerous enzymes that are involved in mitochondrial energy metabolism (Wikipedia). Cardiolipin biosynthesis occurs mainly in the mitochondria, but there also exists an alternative synthesis route for CDP-diacylglycerol that takes place in the endoplasmic reticulum. This second route may supplement this pathway. All membrane-localized enzymes are coloured dark green in the image. First, dihydroxyacetone phosphate (or glycerone phosphate) from glycolysis is used by the cytosolic enzyme glycerol-3-phosphate dehydrogenase [NAD(+)] to synthesize sn-glycerol 3-phosphate. Second, the mitochondrial outer membrane enzyme glycerol-3-phosphate acyltransferase esterifies an acyl-group to the sn-1 position of sn-glycerol 3-phosphate to form 1-acyl-sn-glycerol 3-phosphate (lysophosphatidic acid or LPA). Third, the enzyme 1-acyl-sn-glycerol-3-phosphate acyltransferase converts LPA into phosphatidic acid (PA or 1,2-diacyl-sn-glycerol 3-phosphate) by esterifying an acyl-group to the sn-2 position of the glycerol backbone. PA is then transferred to the inner mitochondrial membrane to continue cardiolipin synthesis. Fourth, magnesium-dependent phosphatidate cytidylyltransferase catalyzes the conversion of PA into CDP-diacylglycerol. Fifth, CDP-diacylglycerol--glycerol-3-phosphate 3-phosphatidyltransferase synthesizes phosphatidylglycerophosphate (PGP). Sixth, phosphatidylglycerophosphatase and protein-tyrosine phosphatase dephosphorylates PGP to form phosphatidylglycerol (PG). Last, cardiolipin synthase catalyzes the synthesis of cardiolipin by transferring a phosphatidyl group from a second CDP-diacylglycerol to PG. It requires a divalent metal cation cofactor.

Proteins:
Glycerol-3-phosphate dehydrogenase [NAD(+)], cytoplasmic (Gpd1, P13707); Glycerol-3-phosphate dehydrogenase [NAD(+)], cytoplasmic (Gpd1, Q5DTS5); 1-Acyl-sn-glycerol-3-phosphate acyltransferase epsilon (Agpat5, Q9D1E8); 1-acyl-sn-glycerol-3-phosphate acyltransferase epsilon (Agpat5, Q8CGN6); Phosphatidate cytidylyltransferase 2 (Cds2, Q99L43); Phosphatidate cytidylyltransferase 2 (Cds2, Q6NSU1); CDP-diacylglycerol--glycerol-3-phosphate 3-phosphatidyltransferase, mitochondrial (Pgs1, Q8BHF7); CDP-diacylglycerol--glycerol-3-phosphate 3-phosphatidyltransferase, mitochondrial (Pgs1, Q8R4R7); Phosphatidylglycerophosphatase and protein-tyrosine phosphatase 1 (Ptpmt1, Q66GT5); Phosphatidylglycerophosphatase and protein-tyrosine phosphatase 1 (Ptpmt1, Q9D622); Glycerol-3-phosphate acyltransferase; Cardiolipin synthase

Genes in the diagram:
Gpam, Crls1

Metabolites:
CDP-DG(i-21:0/i-21:0); Coenzyme A; Cytidine monophosphate; Cytidine triphosphate; Dihydroxyacetone phosphate; Glycerol 3-phosphate; Hydrogen Ion; Isotridecanoyl-CoA; LysoPA(i-13:0/0:0); NAD; NADH; PG(16:0/16:0); Phosphate; Pyrophosphate; Tetradecanoyl-CoA ; Water

Reactions among these elements:
1. Dihydroxyacetone phosphate + NADH => Glycerol 3-phosphate + NAD; enzyme: Glycerol-3-phosphate dehydrogenase [NAD(+)], cytoplasmic (Gpd1)
2. Isotridecanoyl-CoA + Glycerol 3-phosphate => Coenzyme A + LysoPA(i-13:0/0:0); enzyme: Glycerol-3-phosphate acyltransferase

References:
PMID 3027100, PMID 3755721, PMID 3015943, PMID 1721057, PMID 16682971, PMID 16141072